Peptostreptococcaceae_MAG_01__testmultiplegenomes_RAST_fbamodel_SEED_model (TheMEMOLab/SalmonMicrobialGenomeAtlas_SMGA): Fatty acid biosynthesis
Organism: an organism or community that the file does not name
23 reactions and 6 genes.
The model file names no subsystems; reactions are grouped by the subsystem or pathway that their identifiers have in BiGG, VMH, KEGG or MetaCyc, so a group may be only a fragment of its pathway.

reaction | equation | compartment | EC | gene rule | PMID
rxn05334_c0: (3R)-3-Hydroxybutanoyl-[acyl-carrier-protein] hydro-lyase | (R)-3-Hydroxyoctanoyl-[acyl-carrier protein] ⇌ H2O + (2E)-Octenoyl-[acp] | cytosol_0 | 2.3.1.85, 2.3.1.86, 4.2.1.58 | Peptostreptococcaceae_MAG_01__testmultiplegenomes.RAST.CDS.164 | -
rxn05325_c0: Octanoyl acyl carrier protein malonyl CoA C acyltransferasedecarboxylating oxoacyl and enoyl reducing | NADH + H+ + (2E)-Octenoyl-[acp] → NAD + Octanoyl-ACP | cytosol_0 | 1.3.1.9, 2.3.1.86 | Peptostreptococcaceae_MAG_01__testmultiplegenomes.RAST.CDS.1377 | -
rxn05343_c0: Octanoyl acyl carrier protein malonyl acyl carrier protein C acyltransferase decarboxylating | Octanoyl-ACP + Malonyl-acyl-carrierprotein- → CO2 + 3-oxodecanoyl-acp + ACP | cytosol_0 | 2.3.1.179, 2.3.1.180, 2.3.1.41 | Peptostreptococcaceae_MAG_01__testmultiplegenomes.RAST.CDS.165 | -
rxn05458_c0: Acyl carrier protein acetyltransferase | CoA + H+ + hexadecanoyl-acp ⇌ Palmitoyl-CoA + ACP | cytosol_0 | - | Peptostreptococcaceae_MAG_01__testmultiplegenomes.RAST.CDS.1376 | -
rxn05465_c0: Malonyl CoA acyl carrier protein S malonyltransferase | H+ + Malonyl-CoA + ACP ⇌ CoA + Malonyl-acyl-carrierprotein- | cytosol_0 | 2.3.1.39, 2.3.1.85, 2.3.1.86 | Peptostreptococcaceae_MAG_01__testmultiplegenomes.RAST.CDS.1376 | -
rxn05346_c0: butyryl acyl carrier protein malonyl acyl carrier protein C acyltransferase decarboxylating | Butyryl-ACP + Malonyl-acyl-carrierprotein- → CO2 + 3-Oxohexanoyl-[acp] + ACP | cytosol_0 | 2.3.1.179, 2.3.1.180, 2.3.1.41 | Peptostreptococcaceae_MAG_01__testmultiplegenomes.RAST.CDS.165 | -
rxn05350_c0: hexanoyl acyl carrier protein malonyl acyl carrier protein C acyltransferase decarboxylating | H+ + Hexanoyl-ACP + Malonyl-acyl-carrierprotein- → CO2 + 3-oxooctanoyl-acp + ACP | cytosol_0 | 2.3.1.179, 2.3.1.180, 2.3.1.41 | Peptostreptococcaceae_MAG_01__testmultiplegenomes.RAST.CDS.165 | -
rxn05348_c0: Decanoyl acyl carrier protein malonyl acyl carrier protein C acyltransferase decarboxylating | Decanoyl-ACP + Malonyl-acyl-carrierprotein- → CO2 + 3-oxododecanoyl-acp + ACP | cytosol_0 | 2.3.1.179, 2.3.1.180, 2.3.1.41 | Peptostreptococcaceae_MAG_01__testmultiplegenomes.RAST.CDS.165 | -
rxn05345_c0: dodecanoyl acyl carrier protein malonyl acyl carrier protein C acyltransferase decarboxylating | Dodecanoyl-ACP + Malonyl-acyl-carrierprotein- → CO2 + 3-oxotetradecanoyl-acp + ACP | cytosol_0 | 2.3.1.179, 2.3.1.180, 2.3.1.41 | Peptostreptococcaceae_MAG_01__testmultiplegenomes.RAST.CDS.165 | -
rxn05342_c0: 3R 3 Hydroxytetradecanoyl acyl carrier protein NADP plus oxidoreductase | NADPH + 3-oxotetradecanoyl-acp → HMA + NADP | cytosol_0 | 1.1.1.100, 2.3.1.85, 2.3.1.86 | unknown gene | -
rxn05347_c0: Acyl acyl carrier protein malonyl acyl carrier protein C acyltransferase decarboxylating | Malonyl-acyl-carrierprotein- + Acetyl-ACP → CO2 + Acetoacetyl-ACP + ACP | cytosol_0 | 2.3.1.179, 2.3.1.180, 2.3.1.41 | Peptostreptococcaceae_MAG_01__testmultiplegenomes.RAST.CDS.165 | -
rxn05344_c0: Tetradecanoyl acyl carrier protein malonyl acyl carrier protein C acyltransferase decarboxylating | Myristoyl-ACP + Malonyl-acyl-carrierprotein- → CO2 + 3-oxohexadecanoyl-acp + ACP | cytosol_0 | 2.3.1.179, 2.3.1.180, 2.3.1.41 | Peptostreptococcaceae_MAG_01__testmultiplegenomes.RAST.CDS.165 | -
rxn05329_c0: (3R)-3-Hydroxybutanoyl-[acyl-carrier-protein] hydro-lyase | (R)-3-Hydroxybutanoyl-[acyl-carrier protein] ⇌ H2O + But-2-enoyl-[acyl-carrier protein] | cytosol_0 | 4.2.1.58 | Peptostreptococcaceae_MAG_01__testmultiplegenomes.RAST.CDS.164 | -
rxn05322_c0: Butyryl acyl carrier protein malonyl CoA C acyltransferasedecarboxylating oxoacyl and enoyl reducing | NADH + 2 H+ + But-2-enoyl-[acyl-carrier protein] → NAD + Butyryl-ACP | cytosol_0 | 1.3.1.9, 2.3.1.86 | Peptostreptococcaceae_MAG_01__testmultiplegenomes.RAST.CDS.1377 | -
rxn05327_c0: Decanoyl acyl carrier protein malonyl CoA C acyltransferasedecarboxylating oxoacyl and enoyl reducing | NADH + 2 H+ + (2E)-Decenoyl-[acp] → NAD + Decanoyl-ACP | cytosol_0 | 1.3.1.9, 2.3.1.86 | Peptostreptococcaceae_MAG_01__testmultiplegenomes.RAST.CDS.1377 | -
rxn05330_c0: (3R)-3-Hydroxybutanoyl-[acyl-carrier-protein] hydro-lyase | D-3-Hydroxyhexanoyl-[acp] ⇌ H2O + (2E)-Hexenoyl-[acp] | cytosol_0 | 2.3.1.85, 2.3.1.86, 4.2.1.58 | Peptostreptococcaceae_MAG_01__testmultiplegenomes.RAST.CDS.164 | -
rxn05326_c0: Hexanoyl acyl carrier protein malonyl CoA C acyltransferasedecarboxylating oxoacyl and enoyl reducing | NADH + H+ + (2E)-Hexenoyl-[acp] → NAD + Hexanoyl-ACP | cytosol_0 | 1.3.1.9, 2.3.1.86 | Peptostreptococcaceae_MAG_01__testmultiplegenomes.RAST.CDS.1377 | -
rxn05331_c0: (3R)-3-Hydroxybutanoyl-[acyl-carrier-protein] hydro-lyase | D-3-Hydroxydodecanoyl-[acp] ⇌ H2O + (2E)-Dodecenoyl-[acp] | cytosol_0 | 2.3.1.85, 2.3.1.86, 4.2.1.58 | Peptostreptococcaceae_MAG_01__testmultiplegenomes.RAST.CDS.164 | -
rxn05324_c0: Dodecanoyl acyl carrier protein malonyl CoA C acyltransferasedecarboxylating oxoacyl and enoyl reducing | NADH + 2 H+ + (2E)-Dodecenoyl-[acp] → NAD + Dodecanoyl-ACP | cytosol_0 | 1.3.1.9, 2.3.1.86 | Peptostreptococcaceae_MAG_01__testmultiplegenomes.RAST.CDS.1377 | -
rxn00533_c0: Acetyl-CoA:carbon-dioxide ligase (ADP-forming) | ATP + Acetyl-CoA + H2CO3 → ADP + Phosphate + H+ + Malonyl-CoA | cytosol_0 | 6.4.1.2 | Peptostreptococcaceae_MAG_01__testmultiplegenomes.RAST.CDS.11 or Peptostreptococcaceae_MAG_01__testmultiplegenomes.RAST.CDS.12 | -
rxn05323_c0: Tetradecanoyl acyl carrier protein malonyl CoA C acyltransferasedecarboxylating oxoacyl and enoyl reducing | NADH + 2 H+ + (2E)-Tetradecenoyl-[acp] → NAD + Myristoyl-ACP | cytosol_0 | 1.3.1.9, 2.3.1.86 | Peptostreptococcaceae_MAG_01__testmultiplegenomes.RAST.CDS.1377 | -
rxn05332_c0: (3R)-3-Hydroxypalmitoyl-[acyl-carrier-protein] hydro-lyase | R-3-hydroxypalmitoyl-acyl-carrierprotein- ⇌ H2O + (2E)-Hexadecenoyl-[acp] | cytosol_0 | 2.3.1.85, 2.3.1.86, 4.2.1.61 | Peptostreptococcaceae_MAG_01__testmultiplegenomes.RAST.CDS.164 | -
rxn05328_c0: Hexadecanoyl acyl carrier protein malonyl CoA C acyltransferasedecarboxylating oxoacyl and enoyl reducing | NADH + H+ + (2E)-Hexadecenoyl-[acp] → NAD + hexadecanoyl-acp | cytosol_0 | 1.3.1.9, 2.3.1.86 | Peptostreptococcaceae_MAG_01__testmultiplegenomes.RAST.CDS.1377 | -

Genes: Peptostreptococcaceae_MAG_01__testmultiplegenomes.RAST.CDS.164, Peptostreptococcaceae_MAG_01__testmultiplegenomes.RAST.CDS.165, Peptostreptococcaceae_MAG_01__testmultiplegenomes.RAST.CDS.1377, Peptostreptococcaceae_MAG_01__testmultiplegenomes.RAST.CDS.1376, Peptostreptococcaceae_MAG_01__testmultiplegenomes.RAST.CDS.11, Peptostreptococcaceae_MAG_01__testmultiplegenomes.RAST.CDS.12